One subsystem of AGORA2 Salmonella enterica subsp enterica serovar Agona str 50 E 08, a genome-scale metabolic model of Salmonella enterica subsp enterica serovar Agona str 50 E 08, version 2.01: 23 reactions and 21 genes.

1. Carbamoyl-Phosphate Synthase (Glutamine-Hydrolysing), EC 6.3.5.5
   2 ATP + L-glutamine + H2O + Bicarbonate => 2 ADP + Carbamoyl phosphate + L-glutamate + 2 H+ + phosphate  (cytosol)
   Genes: 1265662.3.3236_4.peg or 1265662.3.3237_1.peg

2. aspartate carbamoyltransferase, EC 2.1.3.2
   L-aspartate + Carbamoyl phosphate => N-Carbamoyl-L-aspartate + H+ + phosphate  (cytosol)
   Genes: 1265662.3.1721_5.peg

3. Dihydroorotase, EC 3.5.2.3
   (S)-dihydroorotate + H2O <=> N-Carbamoyl-L-aspartate + H+  (cytosol)
   Genes: 1265662.3.1045_6.peg

4. CTP Synthase (Glutamine), EC 6.3.4.2
   ATP + L-glutamine + H2O + UTP => ADP + CTP + L-glutamate + 2 H+ + phosphate  (cytosol)
   Genes: 1265662.3.3945_19.peg

5. dihydoorotic acid dehydrogenase (quinone8), EC 1.3.5.2
   (S)-dihydroorotate + Ubiquinone-8 => Orotate + Ubiquinol-8  (cytosol)
   Genes: 1265662.3.3385_12.peg

6. Orotidine-5-phosphate pyrophosphate phosphoribosyltransferase, EC 2.4.2.10
   Orotate + 5-Phospho-alpha-D-ribose 1-diphosphate => Orotidine 5-phosphate + Diphosphate  (cytosol)
   Genes: 1265662.3.3644_13.peg

7. Orotidine-5-Phosphate Decarboxylase, EC 4.1.1.23
   H+ + Orotidine 5-phosphate => CO2 + UMP  (cytosol)
   Genes: 1265662.3.703_14.peg

8. dihydroorotic acid (menaquinone-8), EC 1.3.5.2
   (S)-dihydroorotate + Menaquinone 8 => Menaquinol 8 + Orotate  (cytosol)
   Genes: 1265662.3.3385_12.peg

9. Uridine Kinase (ATP:Uridine), EC 2.7.1.213, 2.7.1.48
   ATP + Uridine => ADP + H+ + UMP  (cytosol)
   Genes: SA50_RS18665 or WP_000132082.1 or (WP_000806795.1 or SA50_RS24425)

10. cytidine kinase (dCTP:Cytidine), EC 2.7.1.48
   Cytidine + dCTP => CMP + dCDP + H+  (cytosol)
   Genes: SA50_RS18665 or (WP_000806795.1 or SA50_RS24425)

11. cytidine kinase (dUTP:Cytidine), EC 2.7.1.48
   Cytidine + dUTP => CMP + dUDP + H+  (cytosol)
   Genes: SA50_RS18665 or (WP_000806795.1 or SA50_RS24425)

12. cytidine kinase (dATP:Cytidine), EC 2.7.1.48
   Cytidine + dATP => CMP + dADP + H+  (cytosol)
   Genes: SA50_RS18665 or (WP_000806795.1 or SA50_RS24425)

13. cytidine kinase (dGTP:Cytidine), EC 2.7.1.48
   Cytidine + dGTP => CMP + dGDP + H+  (cytosol)
   Genes: SA50_RS18665 or (WP_000806795.1 or SA50_RS24425)

14. cytidine kinase (dTTP:Cytidine), EC 2.7.1.48
   Cytidine + dTTP => CMP + dTDP + H+  (cytosol)
   Genes: SA50_RS18665 or (SA50_RS24425 or WP_000806795.1)

15. uridine kinase (GTP:Uridine), EC 2.7.1.48
   GTP + Uridine => GDP + H+ + UMP  (cytosol)
   Genes: SA50_RS18665 or WP_000132082.1 or (WP_000806795.1 or SA50_RS24425)

16. uridine kinase (ITP:Uridine), EC 2.7.1.48
   ITP(3-) + Uridine => H+ + IDP(3-) + UMP  (cytosol)
   Genes: SA50_RS18665 or WP_000132082.1 or (WP_000806795.1 or SA50_RS24425)

17. uridine kinase (UTP:Uridine), EC 2.7.1.48
   Uridine + UTP => H+ + UDP + UMP  (cytosol)
   Genes: SA50_RS18665 or (WP_000806795.1 or SA50_RS24425)

18. uridine kinase (dCTP:Uridine), EC 2.7.1.48
   dCTP + Uridine => dCDP + H+ + UMP  (cytosol)
   Genes: SA50_RS18665 or (WP_000806795.1 or SA50_RS24425)

19. uridine kinase (dUTP:Uridine), EC 2.7.1.48
   dUTP + Uridine => dUDP + H+ + UMP  (cytosol)
   Genes: SA50_RS18665 or (SA50_RS24425 or WP_000806795.1)

20. uridine kinase (dATP:Uridine), EC 2.7.1.48
   dATP + Uridine => dADP + H+ + UMP  (cytosol)
   Genes: SA50_RS18665 or (WP_000806795.1 or SA50_RS24425)

21. uridine kinase (dGTP:Uridine), EC 2.7.1.48
   dGTP + Uridine => dGDP + H+ + UMP  (cytosol)
   Genes: SA50_RS18665 or (WP_000806795.1 or SA50_RS24425)

22. uridine kinase (dTTP:Uridine), EC 2.7.1.48
   dTTP + Uridine => dTDP + H+ + UMP  (cytosol)
   Genes: SA50_RS18665 or (SA50_RS24425 or WP_000806795.1)

23. yUMP synthetase, EC 4.2.1.70
   alpha-D-Ribose 5-phosphate + uracil <=> H2O + Pseudouridine 5-phosphate  (cytosol)
   Genes: (SA50_RS22925 and SA50_RS09325) or (SA50_RS11685 and SA50_RS17975 and SA50_RS14580 and (WP_000079130.1 or SA50_RS17150) and SA50_RS11435 and SA50_RS25640)

Genes: 1265662.3.1721_5.peg, 1265662.3.3236_4.peg, 1265662.3.3237_1.peg, 1265662.3.3945_19.peg, 1265662.3.3385_12.peg, 1265662.3.1045_6.peg, 1265662.3.703_14.peg, 1265662.3.3644_13.peg, SA50_RS18665, WP_000132082.1, WP_000806795.1, SA50_RS24425, SA50_RS22925, SA50_RS09325, SA50_RS11685, SA50_RS17975, SA50_RS14580, WP_000079130.1, SA50_RS17150, SA50_RS11435, SA50_RS25640

Subsystem: Pyrimidine synthesis